Path2Models BMID000000141571: Carbon fixation pathways in prokaryotes
Organism: Corynebacterium diphtheriae (strain HC02)
25 reactions and 46 genes.
The model assigns no subsystems; reactions are grouped by the KEGG pathway of their KEGG reaction, so a group may be only a fragment of its pathway. Arrows are two-way because the pipeline did not curate directions.

reaction | equation | compartment | EC | gene rule | PMID
isocitrate hydro-lyase (cis-aconitate-forming) | H2O + cis-aconitate(3-) <-> isocitrate(3-) | intracellular | 4.2.1.3 | CDHC02_1190 | -
Isocitrate:NADP+ oxidoreductase (decarboxylating) | CO(2) + 2-oxoglutarate + NADPH <-> NADP(+) + isocitrate(3-) | intracellular | 1.1.1.42 | CDHC02_0577 | -
5,10-methylenetetrahydrofolate:NADP+ oxidoreductase | (6R)-5,10-methylenetetrahydrofolate + NADP(+) <-> (6R)-5,10-methenyltetrahydrofolate + NADPH | intracellular | 1.5.1.5 | CDHC02_0563 or MetaCyc_GI5N_579_MONOMER | -
5,10-Methenyltetrahydrofolate 5-hydrolase (decyclizing) | H2O + (6R)-5,10-methenyltetrahydrofolate <-> H(+) + 10-formyltetrahydrofolate(2-) | intracellular | 3.5.4.9, 6.3.4.3 | CDHC02_0563 or MetaCyc_GI5N_579_MONOMER | -
Formate:tetrahydrofolate ligase (ADP-forming) | ATP + formate + (6S)-5,6,7,8-tetrahydrofolate <-> 10-formyltetrahydrofolate(2-) + ADP + phosphate | intracellular | 3.5.4.9, 6.3.4.3 | CDHC02_1161 or CDHC02_0752 or CDHC02_0753 or CDHC02_1959 or MetaCyc_GI5N_1192_MONOMER | -
citrate hydro-lyase (cis-aconitate-forming) | H2O + cis-aconitate(3-) <-> citrate | intracellular | 4.2.1.3, 4.2.1.4 | CDHC02_1190 or MetaCyc_GI5N_1222_MONOMER | -
acetyl-CoA:oxaloacetate C-acetyltransferase [(pro-S)-carboxymethyl-forming, ADP-phosphorylating] | CoA + citrate + ATP <-> acetyl-CoA(4-) + oxaloacetate + ADP + phosphate | intracellular | 2.3.3.8, 4.1.3.6 | CDHC02_0723 or CDHC02_0758 | -
acetyl-CoA:phosphate acetyltransferase | CoA + acetyl phosphate(2-) <-> acetyl-CoA(4-) + phosphate | intracellular | 2.3.1.8 | CDHC02_1957 or MetaCyc_GI5N_2013_MONOMER | -
Acetyl-CoA:carbon-dioxide ligase (ADP-forming) | H(+) + malonyl-CoA(5-) + ADP + phosphate <-> acetyl-CoA(4-) + ATP + bicarbonate | intracellular | 6.4.1.2 | CDHC02_0725 or CDHC02_0595 | -
Pyruvate:carbon-dioxide ligase (ADP-forming) | pyruvate + ATP + bicarbonate <-> H(+) + oxaloacetate + ADP + phosphate | intracellular | 6.4.1.1 | CDHC02_0592 or CDHC02_0677 or MetaCyc_GI5N_608_MONOMER | -
(S)-malate:NAD+ oxidoreductase | H(+) + NADH(2-) + oxaloacetate <-> NAD(+) + (S)-malate | intracellular | 1.1.1.299, 1.1.1.37, 1.1.1.38 | CDHC02_1715 | -
(S)-malate hydro-lyase (fumarate-forming) | H2O + fumarate(2-) <-> (S)-malate | intracellular | 4.2.1.2 | CDHC02_0843 or MetaCyc_GI5N_866_MONOMER | -
5-methyltetrahydrofolate:NAD+ oxidoreductase | H(+) + NADH(2-) + (6R)-5,10-methylenetetrahydrofolate <-> 5-methyltetrahydrofolate(2-) + NAD(+) | intracellular | 1.5.1.20 | CDHC02_1496 or MetaCyc_GI5N_1533_MONOMER | -
phosphate:oxaloacetate carboxy-lyase (adding phosphate;phosphoenolpyruvate-forming) | H(+) + oxaloacetate + phosphate <-> CO(2) + H2O + phosphoenolpyruvate | intracellular | 4.1.1.31 | CDHC02_1032 or CDHC02_2064 | -
pyruvate:ferredoxin 2-oxidoreductase (CoA-acetylating) | H(+) + CO(2) + reduced ferredoxin + acetyl-CoA(4-) <-> CoA + oxidized ferredoxin + pyruvate | intracellular | 1.2.7.-, 1.2.7.1 | CDHC02_0319 or CDHC02_0332 or CDHC02_0591 or CDHC02_1557 | -
2-oxoglutarate:ferredoxin oxidoreductase (decarboxylating) | 2 H(+) + CO(2) + 2 reduced ferredoxin + succinyl-CoA(5-) <-> CoA + 2 oxidized ferredoxin + 2-oxoglutarate | intracellular | 1.2.7.3 | CDHC02_0319 or CDHC02_0591 or CDHC02_1523 | -
ATP:pyruvate,water phosphotransferase | H2O + pyruvate + ATP <-> 2 H(+) + AMP + phosphoenolpyruvate + phosphate | intracellular | 2.7.9.2 | CDHC02_1440 | -
Propanoyl-CoA:carbon-dioxide ligase (ADP-forming) | H(+) + (S)-methylmalonyl-CoA(5-) + ADP + phosphate <-> ATP + bicarbonate + propionyl-CoA(4-) | intracellular | 6.4.1.3 | CDHC02_0604 or CDHC02_0606 | -
(3S)-3-carboxy-3-hydroxypropanoyl-CoA glyoxylate-lyase (acetyl-CoA-forming) | acetyl-CoA(4-) + glyoxylate <-> (S)-malyl-CoA | intracellular | 4.1.3.24 | MetaCyc_GI5N_779_MONOMER | -
(S)-3-Hydroxybutanoyl-CoA hydro-lyase | H2O + crotonoyl-CoA(4-) <-> (S)-3-hydroxybutanoyl-CoA(4-) | intracellular | 4.2.1.-, 4.2.1.116, 4.2.1.17, 4.2.1.55 | CDHC02_0727 or MetaCyc_GI5N_747_MONOMER or MetaCyc_GI5N_819_MONOMER | -
(R)-Methylmalonyl-CoA CoA-carbonylmutase | succinyl-CoA(5-) <-> (R)-methylmalonyl-CoA(5-) | intracellular | 5.4.99.2 | CDHC02_1180 or CDHC02_1181 | -
Methylmalonyl-CoA epimerase | (R)-methylmalonyl-CoA(5-) <-> (S)-methylmalonyl-CoA(5-) | intracellular | 5.1.99.1 | CDHC02_0964 | -
3-Hydroxypropionyl-CoA hydro-lyase | H2O + acryloyl-CoA(4-) <-> 3-hydroxypropanoyl-CoA(4-) | intracellular | 4.2.1.116, 4.2.1.17 | CDHC02_0727 | -
ATP:acetate phosphotransferase | acetyl phosphate(2-) + ADP <-> acetate + ATP | intracellular | 2.7.2.1, 2.7.2.15 | CDHC02_1956 or MetaCyc_GI5N_2012_MONOMER | -
Succinate:(acceptor) oxidoreductase | H(+) + succinate(2-) + FAD <-> H(+) + FADH2 + fumarate(2-) | intracellular | 1.3.5.1, 1.3.99.1 | CDHC02_0321 or CDHC02_0322 or CDHC02_0323 | -